# Metabolic pathways - Peromyscus leucopus (white-footed mouse) (part 5 of 15)
KEGG pathway pleu01100
Organism: Peromyscus leucopus (white-footed mouse) (Eukaryotes > Animals > Mammals > Rodents)
Projected from a reference pathway through KEGG orthologs, so not all of it need apply to this organism.

## Guanine ribonucleotide degradation, GMP => Urate (module M00959, complete in this genome)
2) Guanosine <=> Guanine. Guanosine + Orthophosphate <=> Guanine + alpha-D-Ribose 1-phosphate (R02147, EC 2.4.2.1). Catalysed by purine-nucleoside phosphorylase: Pnp; purine-nucleoside/S-methyl-5'-thioadenosine phosphorylase / adenosine deaminase: Lacc1.
3) Guanine <=> Xanthine. Guanine + H2O <=> Xanthine + Ammonia (R01676, EC 3.5.4.3). Catalysed by guanine deaminase: Gda (114709856).
4) Xanthine <=> Urate. Reaction R02103 (Xdh), as in step 7 of module M00958. Alternatively: Reaction R02107 (Xdh), as in step 7 of module M00958.

## Thyroid hormone biosynthesis, tyrosine => triiodothyronine/thyroxine (module M00043, complete in this genome)
1) L-Tyrosine <=> 3-Iodo-L-tyrosine. Hydroiodic acid + 3-Iodo-L-tyrosine <=> Iodine + L-Tyrosine (R03539, EC 1.11.1.8). Catalysed by thyroid peroxidase: Tpo (114683239).
2) 3-Iodo-L-tyrosine <=> 3,5-Diiodo-L-tyrosine. Hydroiodic acid + 3,5-Diiodo-L-tyrosine <=> 3-Iodo-L-tyrosine + Iodine (R03973, EC 1.11.1.8). Catalysed by thyroid peroxidase: Tpo.
3) 3,5-Diiodo-L-tyrosine <=> Triiodothyronine. 3-Iodo-L-tyrosine + 3,5-Diiodo-L-tyrosine + Hydrogen peroxide <=> Triiodothyronine + Dehydroalanine + 2 H2O (R03953, EC 1.11.1.8). Catalysed by thyroid peroxidase: Tpo.
4) From the product of step 2: 3,5-Diiodo-L-tyrosine <=> Thyroxine. 2 3,5-Diiodo-L-tyrosine + Hydrogen peroxide <=> Thyroxine + Dehydroalanine + 2 H2O (R03208, EC 1.11.1.8). Catalysed by thyroid peroxidase: Tpo.

## Methionine degradation (module M00035, complete in this genome)
1) L-Methionine <=> S-Adenosyl-L-methionine. Reaction R00177 (Mat1a, Mat2a, Mat2b), as in step 1 of module M00034.
2) S-Adenosyl-L-methionine <=> S-Adenosyl-L-homocysteine. S-Adenosyl-L-methionine + DNA cytosine <=> S-Adenosyl-L-homocysteine + 5-Methylcytosine in DNA (R04858, EC 2.1.1.37). Catalysed by DNA (cytosine-5)-methyltransferase 1: 114692727, Dnmt1 (114695202), 114700472; DNA (cytosine-5)-methyltransferase 3: Dnmt3a (114697064), 114705546, 114705587.
3) S-Adenosyl-L-homocysteine <=> L-Homocysteine. S-Adenosyl-L-homocysteine + H2O <=> Adenosine + L-Homocysteine (R00192, EC 3.13.2.1). Catalysed by adenosylhomocysteinase: Ahcyl2 (114691076), Ahcyl1 (114700002), Ahcy (114706528).
4) L-Serine + L-Homocysteine <=> L-Cystathionine. L-Serine + L-Homocysteine <=> L-Cystathionine + H2O (R01290, EC 4.2.1.22). Catalysed by cystathionine beta-synthase: Cbs (114704001).

## Adenine ribonucleotide biosynthesis, IMP => ADP,ATP (module M00049, complete in this genome)
1) IMP <=> N6-(1,2-Dicarboxyethyl)-AMP. GTP + IMP + L-Aspartate <=> GDP + Orthophosphate + N6-(1,2-Dicarboxyethyl)-AMP (R01135, EC 6.3.4.4). Catalysed by adenylosuccinate synthase: Adss2 (114690654), Adss1 (114703047).
2) N6-(1,2-Dicarboxyethyl)-AMP <=> AMP. N6-(1,2-Dicarboxyethyl)-AMP <=> Fumarate + AMP (R01083, EC 4.3.2.2). Catalysed by adenylosuccinate lyase: Adsl.
3) AMP => ADP. ATP + AMP <=> 2 ADP (R00127, EC 2.7.4.3). Catalysed by adenylate kinase: Ak2 (114682039), 114687909, 114688819, Ak4 (114693731), Ak5 (114699846), Ak7 (114701892), Ak8 (114702780), Ak1 (114703810); adenylate kinase: Ak6 (114703864), 114709029; adenylate/nucleoside-diphosphate kinase: Ak9. Alternatively: Nucleoside triphosphate + AMP <=> NDP + ADP (R00333, EC 2.7.4.10). Catalysed by nucleoside-triphosphate--adenylate kinase: Ak3 (114710368).
4) ADP <=> ATP. ATP + NDP <=> ADP + Nucleoside triphosphate (R00331, EC 2.7.4.6). Catalysed by nucleoside-diphosphate kinase: Nme4, Nme3, Nme7, 114692876, 114692877, 114699478, Nme6; adenylate/nucleoside-diphosphate kinase: Ak9.

## Inositol phosphate metabolism, PI=> PIP2 => Ins(1,4,5)P3 => Ins(1,3,4,5)P4 (module M00130, complete in this genome)
1) 1-Phosphatidyl-D-myo-inositol <=> 1-Phosphatidyl-1D-myo-inositol 4-phosphate. ATP + 1-Phosphatidyl-D-myo-inositol <=> ADP + 1-Phosphatidyl-1D-myo-inositol 4-phosphate (R03361, EC 2.7.1.67). Catalysed by phosphatidylinositol 4-kinase A: Pi4ka (114682725); phosphatidylinositol 4-kinase type 2: Pi4k2b (114690900), Pi4k2a (114706439); phosphatidylinositol 4-kinase B: Pi4kb (114683234).
2) 1-Phosphatidyl-1D-myo-inositol 4-phosphate <=> 1-Phosphatidyl-D-myo-inositol 4,5-bisphosphate. ATP + 1-Phosphatidyl-1D-myo-inositol 4-phosphate <=> ADP + 1-Phosphatidyl-D-myo-inositol 4,5-bisphosphate (R03469, EC 2.7.1.68). Catalysed by 1-phosphatidylinositol-4-phosphate 5-kinase: Pip5k1a (114683196), Pip5k1c (114688360), Pip5k1b (114710028); phosphatidylinositol-4-phosphate 5-kinase-like protein 1: Pip5kl1 (114703804).
3) 1-Phosphatidyl-D-myo-inositol 4,5-bisphosphate <=> D-myo-Inositol 1,4,5-trisphosphate. 1-Phosphatidyl-D-myo-inositol 4,5-bisphosphate + H2O <=> D-myo-Inositol 1,4,5-trisphosphate + 1,2-Diacyl-sn-glycerol (R03435, EC 3.1.4.11). Catalysed by phosphatidylinositol phospholipase C, gamma-1: Plcg1 (114692579); phosphatidylinositol phospholipase C, delta: Plcd1 (114682505), Plcd3 (114702255), Plcd4 (114709282); phosphatidylinositol phospholipase C, beta: Plcb3 (114680674), Plcb4 (114703666), Plcb1 (114703672), Plcb2 (114705921); phosphatidylinositol phospholipase C, gamma-2: Plcg2 (114697457); phosphatidylinositol phospholipase C, epsilon: Plce1 (114702463); phosphatidylinositol phospholipase C, zeta: Plcz1 (114695062); phosphatidylinositol phospholipase C, eta: Plch2 (114708296), Plch1 (114710398).
4) D-myo-Inositol 1,4,5-trisphosphate <=> 1D-myo-Inositol 1,3,4,5-tetrakisphosphate. ATP + D-myo-Inositol 1,4,5-trisphosphate <=> ADP + 1D-myo-Inositol 1,3,4,5-tetrakisphosphate (R03433, EC 2.7.1.127). Catalysed by 1D-myo-inositol-triphosphate 3-kinase: 114681117, Itpkc (114681535), Itpkb (114690633), 114692309.

## Inositol phosphate metabolism, Ins(1,3,4,5)P4 => Ins(1,3,4)P3 => myo-inositol (module M00131, complete in this genome)
1) 1D-myo-Inositol 1,3,4,5-tetrakisphosphate <=> 1D-myo-Inositol 1,3,4-trisphosphate. 1D-myo-Inositol 1,3,4,5-tetrakisphosphate + H2O <=> 1D-myo-Inositol 1,3,4-trisphosphate + Orthophosphate (R03430, EC 3.1.3.56). Catalysed by inositol polyphosphate 5-phosphatase INPP5A: Inpp5a (114693188); inositol polyphosphate 5-phosphatase INPP5J/K: Inpp5k (114691440), Inpp5j (114694029).
2) 1D-myo-Inositol 1,3,4-trisphosphate <=> D-myo-Inositol 3,4-bisphosphate. 1D-myo-Inositol 1,3,4-trisphosphate + H2O <=> D-myo-Inositol 3,4-bisphosphate + Orthophosphate (R03427, EC 3.1.3.57). Catalysed by inositol polyphosphate 1-phosphatase: Inpp1 (114705100).
3) D-myo-Inositol 3,4-bisphosphate <=> 1D-myo-Inositol 3-phosphate. D-myo-Inositol 3,4-bisphosphate + H2O <=> 1D-myo-Inositol 3-phosphate + Orthophosphate (R04372, EC 3.1.3.66). Catalysed by inositol polyphosphate-4-phosphatase: Inpp4a (114690783), Inpp4b (114701625).
4) 1D-myo-Inositol 3-phosphate <=> myo-Inositol. 1D-myo-Inositol 3-phosphate + H2O <=> myo-Inositol + Orthophosphate (R01187, EC 3.1.3.25). Catalysed by myo-inositol-1(or 4)-monophosphatase: Impa2 (114682352), Impa1 (114705612).

## Glycosaminoglycan biosynthesis, linkage tetrasaccharide (module M00057, complete in this genome)
1) [Protein]-L-serine <=> (Xyl)1 (Ser)1. UDP-D-xylose + [Protein]-L-serine <=> UDP + G00154 (R05925, EC 2.4.2.26). Catalysed by protein xylosyltransferase: Xylt1 (114692136), Xylt2 (114692896).
2) (Xyl)1 (Ser)1 <=> (Gal)1 (Xyl)1 (Ser)1. UDP-D-galactose + G00154 <=> UDP + G00155 (R05926, EC 2.4.1.133). Catalysed by xylosylprotein 4-beta-galactosyltransferase: B4galt7 (114689032).
3) (Gal)1 (Xyl)1 (Ser)1 <=> (Gal)2 (Xyl)1 (Ser)1. UDP-D-galactose + G00155 <=> UDP + G00156 (R05927, EC 2.4.1.134). Catalysed by galactosylxylosylprotein 3-beta-galactosyltransferase: B3galt6 (114708248).
4) (Gal)2 (Xyl)1 (Ser)1 <=> (Gal)2 (GlcA)1 (Xyl)1 (Ser)1. UDP-D-glucuronate + G00156 <=> UDP + G00157 (R05928, EC 2.4.1.135). Catalysed by galactosylgalactosylxylosylprotein 3-beta-glucuronosyltransferase 3: B3gat3 (114683612).

## Histidine degradation, histidine => N-formiminoglutamate => glutamate (module M00045, complete in this genome)
1) L-Histidine <=> Urocanate. L-Histidine <=> Urocanate + Ammonia (R01168, EC 4.3.1.3). Catalysed by histidine ammonia-lyase: Hal (114700561).
2) Urocanate <=> 4-Imidazolone-5-propanoate. 4-Imidazolone-5-propanoate <=> Urocanate + H2O (R02914, EC 4.2.1.49). Catalysed by urocanate hydratase: Uroc1 (114681157).
3) 4-Imidazolone-5-propanoate <=> N-Formimino-L-glutamate. 4-Imidazolone-5-propanoate + H2O <=> N-Formimino-L-glutamate (R02288, EC 3.5.2.7). Catalysed by imidazolonepropionase: Amdhd1 (114700563).
4) N-Formimino-L-glutamate <=> N-Formyl-L-glutamate. Reaction R02286. No gene is listed for this step.
5) N-Formyl-L-glutamate <=> L-Glutamate. Reaction R00525. No gene is listed for this step.
* Alternative to steps 4-5: N-Formimino-L-glutamate <=> L-Glutamate. 5-Formiminotetrahydrofolate + L-Glutamate <=> Tetrahydrofolate + N-Formimino-L-glutamate (R02287, EC 2.1.2.5). Catalysed by glutamate formiminotransferase / formiminotetrahydrofolate cyclodeaminase: Ftcd (114696516).

## Sphingosine biosynthesis (module M00099, complete in this genome)
1) Palmitoyl-CoA <=> 3-Dehydrosphinganine. Palmitoyl-CoA + L-Serine <=> 3-Dehydrosphinganine + CoA + CO2 (R01281, EC 2.3.1.50). Catalysed by serine palmitoyltransferase: Sptlc1 (114689476), Sptlc2 (114697725), Sptlc3 (114702966).
2) 3-Dehydrosphinganine <=> Sphinganine. Sphinganine + NADP+ <=> 3-Dehydrosphinganine + NADPH + H+ (R02978, EC 1.1.1.102). Catalysed by 3-dehydrosphinganine reductase: Kdsr (114702809).
3) Sphinganine <=> Dihydroceramide. Acyl-CoA + Sphinganine <=> CoA + Dihydroceramide (R06517, EC 2.3.1.291, 2.3.1.297, 2.3.1.298, 2.3.1.299). Catalysed by sphingoid base N-stearoyltransferase: Cers1 (114682854); sphingoid base N-palmitoyltransferase: Cers5 (114696680), Cers6 (114701812); very-long-chain ceramide synthase: Cers2 (114682369), Cers4 (114686059); very-long-chain ceramide synthase / ultra-long-chain ceramide synthase: Cers3 (114695508).
4) Dihydroceramide <=> N-Acylsphingosine. Reaction R06519. No gene is listed for this step.
5) N-Acylsphingosine <=> Sphingosine. N-Acylsphingosine + H2O <=> Fatty acid + Sphingosine (R01494, EC 3.5.1.23). Catalysed by alkaline ceramidase: Acer1 (114688575); acid ceramidase: Asah1 (114695135).

## Glycine cleavage system (module M00621, complete in this genome)
1) Glycine + Lipoylprotein <=> [Protein]-S8-aminomethyldihydrolipoyllysine + CO2 (R03425, EC 1.4.4.2). Catalysed by glycine cleavage system P protein (glycine dehydrogenase): Gldc (114710511).
2) [Protein]-S8-aminomethyldihydrolipoyllysine + Tetrahydrofolate <=> Dihydrolipoylprotein + 5,10-Methylenetetrahydrofolate + Ammonia (R04125, EC 2.1.2.10). Catalysed by glycine cleavage system T protein (aminomethyltransferase): Amt (114705214).
3) Dihydrolipoylprotein <=> Lipoylprotein. Dihydrolipoylprotein + NAD+ <=> Lipoylprotein + NADH + H+ (R03815, EC 1.8.1.4). Catalysed by dihydrolipoyl dehydrogenase: Dld.
4) From the substrate of step 2: Glycine + Tetrahydrofolate <=> Ammonia + 5,10-Methylenetetrahydrofolate. Glycine + Tetrahydrofolate + NAD+ <=> 5,10-Methylenetetrahydrofolate + Ammonia + CO2 + NADH + H+ (R01221, EC 1.4.1.27). Catalysed by glycine cleavage system P protein (glycine dehydrogenase): Gldc; dihydrolipoyl dehydrogenase: Dld; glycine cleavage system T protein (aminomethyltransferase): Amt; glycine cleavage system H protein: 114681394, 114693457, Gcsh (114697452).

## Galactose degradation, Leloir pathway, galactose => alpha-D-glucose-1P (module M00632, complete in this genome)
1) D-Galactose <=> alpha-D-Galactose (R10619, EC 5.1.3.3). Catalysed by aldose 1-epimerase: Galm (114681624).
2) alpha-D-Galactose <=> alpha-D-Galactose 1-phosphate. ATP + alpha-D-Galactose <=> ADP + alpha-D-Galactose 1-phosphate (R01092, EC 2.7.1.6). Catalysed by galactokinase: Galk1 (114707064).
3) alpha-D-Galactose 1-phosphate + UDP-glucose <=> UDP-alpha-D-galactose + D-Glucose 1-phosphate. UDP-glucose + alpha-D-Galactose 1-phosphate <=> D-Glucose 1-phosphate + UDP-alpha-D-galactose (R00955, EC 2.7.7.12). Catalysed by UDPglucose--hexose-1-phosphate uridylyltransferase: Galt (114703229).
4) UDP-alpha-D-galactose <=> UDP-glucose. UDP-glucose <=> UDP-alpha-D-galactose (R00291, EC 5.1.3.2). Catalysed by UDP-glucose 4-epimerase: Gale (114697229).

## Sulfoglycolipids biosynthesis, ceramide/1-alkyl-2-acylglycerol => sulfatide/seminolipid (module M00067, complete in this genome)
1) N-Acylsphingosine <=> Galactosylceramide. UDP-alpha-D-galactose + N-Acylsphingosine <=> UDP + Galactosylceramide (R01500, EC 2.4.1.47). Catalysed by ceramide galactosyltransferase: Ugt8 (114684609).
2) Galactosylceramide <=> Sulfatide. 3'-Phosphoadenylyl sulfate + Galactosylceramide <=> Adenosine 3',5'-bisphosphate + Sulfatide (R04017, EC 2.8.2.11). Catalysed by galactosylceramide sulfotransferase: Gal3st1 (114694017).
3) New starting compound: 1-Alkyl-2-acylglycerol <=> Galactosyl-1-alkyl-2-acylglycerol. 1-Alkyl-2-acylglycerol + UDP-alpha-D-galactose <=> Galactosyl-1-alkyl-2-acylglycerol + UDP (R10804, EC 2.4.1.47). Catalysed by ceramide galactosyltransferase: Ugt8.
4) Galactosyl-1-alkyl-2-acylglycerol <=> Seminolipid. 3'-Phosphoadenylyl sulfate + Galactosyl-1-alkyl-2-acylglycerol <=> Adenosine 3',5'-bisphosphate + Seminolipid (R10805, EC 2.8.2.11). Catalysed by galactosylceramide sulfotransferase: Gal3st1.

## Dermatan sulfate degradation (module M00076, complete in this genome)
1) Dermatan sulfate <=> (GalNAc)2 (GlcA)1 (LIdoA)1 (S)3. Reaction R07820. No gene is listed for this step.
2) (GalNAc)2 (GlcA)1 (LIdoA)1 (S)3 <=> (GalNAc)2 (GlcA)1 (LIdoA)1 (S)2. G13041 + H2O <=> G13042 + Sulfate (R07821, EC 3.1.6.13). Catalysed by iduronate 2-sulfatase: Ids (114688017).
3) (GalNAc)2 (GlcA)1 (LIdoA)1 (S)2 <=> (GalNAc)2 (GlcA)1 (S)2. G13042 + H2O <=> G12336 + L-Iduronic acid (R07822, EC 3.2.1.76). Catalysed by L-iduronidase: Idua (114691844).
4) (GalNAc)2 (GlcA)1 (S)2 <=> (GalNAc)2 (GlcA)1 (S)1. G12336 + H2O <=> G13043 + Sulfate (R07823, EC 3.1.6.12). Catalysed by arylsulfatase B: Arsb (114694634).
5) (GalNAc)2 (GlcA)1 (S)1 <=> DWA-2. G13043 + H2O <=> DWA-2 + N-Acetylgalactosamine (R07824, EC 3.2.1.35). Catalysed by hyaluronoglucosaminidase: 114695583, 114695593, 114695618, Hyal1 (114710977), Hyal3 (114710978), Hyal2 (114710989).

## Fatty acid biosynthesis, initiation (module M00082, complete in this genome)
1) Acetyl-CoA <=> Malonyl-CoA. ATP + Acetyl-CoA + HCO3- <=> ADP + Orthophosphate + Malonyl-CoA (R00742, EC 6.4.1.2). Catalysed by acetyl-CoA carboxylase / biotin carboxylase 2: Acacb (114681306); acetyl-CoA carboxylase / biotin carboxylase 1: Acaca (114707702).
2) Malonyl-CoA <=> Malonyl-[acyl-carrier protein]. Malonyl-CoA + Acyl-carrier protein <=> CoA + Malonyl-[acyl-carrier protein] (R01626, EC 2.3.1.39, 2.3.1.85). Catalysed by [acyl-carrier-protein] S-malonyltransferase: Mcat (114682766); fatty acid synthase, animal type: Fasn.
3) From the substrate of step 1: Acetyl-CoA <=> Acetyl-[acyl-carrier protein]. Acetyl-CoA + Acyl-carrier protein <=> CoA + Acetyl-[acyl-carrier protein] (R01624, EC 2.3.1.85). Catalysed by fatty acid synthase, animal type: Fasn.
4) Acetyl-[acyl-carrier protein] + Malonyl-[acyl-carrier protein] <=> Acetoacetyl-[acp]. Reaction R04355 (Fasn, Oxsm), as in step 1 of module M00083.

## Triacylglycerol biosynthesis (module M00089, complete in this genome)
1) sn-Glycerol 3-phosphate <=> 1-Acyl-sn-glycerol 3-phosphate. sn-Glycerol 3-phosphate + Acyl-CoA <=> 1-Acyl-sn-glycerol 3-phosphate + CoA (R00851, EC 2.3.1.15). Catalysed by glycerol-3-phosphate O-acyltransferase 1/2: Gpam (114697054), Gpat2 (114709091); glycerol-3-phosphate O-acyltransferase 3/4: Gpat3 (114691771), Gpat4 (114705733).
2) 1-Acyl-sn-glycerol 3-phosphate <=> Phosphatidate. Phosphatidate + CoA <=> 1-Acyl-sn-glycerol 3-phosphate + Acyl-CoA (R02241, EC 2.3.1.51). Catalysed by lysophosphatidate acyltransferase: Agpat2 (114692823), Agpat1 (114705796); lysocardiolipin and lysophospholipid acyltransferase: Lclat1 (114696147); lysophospholipid acyltransferase 1/2: Mboat1 (114701069), Mboat2 (114709773); lysophosphatidic acid acyltransferase / lysophosphatidylinositol acyltransferase: Agpat3 (114685816), Agpat4 (114691363); lysophosphatidiate acyltransferase: 114689418, Agpat5 (114701874).
3) Phosphatidate <=> 1,2-Diacyl-sn-glycerol. Phosphatidate + H2O <=> 1,2-Diacyl-sn-glycerol + Orthophosphate (R02239, EC 3.1.3.4). Catalysed by phospholipid phosphatase: Plpp2 (114689172), Plpp1 (114703628), Plpp3 (114705854); phosphatidate phosphatase LPIN: Lpin3 (114692581), Lpin2 (114696417), Lpin1 (114698833).
4) 1,2-Diacyl-sn-glycerol <=> Triacylglycerol. Triacylglycerol + CoA <=> 1,2-Diacyl-sn-glycerol + Acyl-CoA (R02251, EC 2.3.1.20). Catalysed by diacylglycerol O-acyltransferase 1: Dgat1 (114694176); diacylglycerol O-acyltransferase 2: Dgat2 (114698694); 2-acylglycerol O-acyltransferase 3: Mogat3 (114710298).

## UDP-GlcNAc biosynthesis, eukaryotes, Fru-6P => UDP-GlcNAc (module M00892, complete in this genome)
1) D-Fructose 6-phosphate <=> D-Glucosamine 6-phosphate. L-Glutamine + D-Fructose 6-phosphate <=> L-Glutamate + D-Glucosamine 6-phosphate (R00768, EC 2.6.1.16). Catalysed by glutamine---fructose-6-phosphate transaminase (isomerizing): Gfpt1 (114680673), Gfpt2 (114681496).
2) D-Glucosamine 6-phosphate <=> N-Acetyl-D-glucosamine 6-phosphate. Acetyl-CoA + D-Glucosamine 6-phosphate <=> CoA + N-Acetyl-D-glucosamine 6-phosphate (R02058, EC 2.3.1.4). Catalysed by glucosamine-phosphate N-acetyltransferase: 114687690, Gnpnat1 (114696053).
3) N-Acetyl-D-glucosamine 6-phosphate <=> N-Acetyl-alpha-D-glucosamine 1-phosphate (R08193, EC 5.4.2.3). Catalysed by phosphoacetylglucosamine mutase: Pgm3 (114697287).
4) N-Acetyl-alpha-D-glucosamine 1-phosphate <=> UDP-N-acetyl-alpha-D-glucosamine. UTP + N-Acetyl-alpha-D-glucosamine 1-phosphate <=> Diphosphate + UDP-N-acetyl-alpha-D-glucosamine (R00416, EC 2.7.7.23). Catalysed by UDP-N-acetylglucosamine/UDP-N-acetylgalactosamine diphosphorylase: Uap1 (114689901), Uap1l1 (114692783).

## Proline metabolism (module M00972, complete in this genome)
1) L-Ornithine <=> L-Glutamate 5-semialdehyde. L-Ornithine + 2-Oxoglutarate <=> L-Glutamate 5-semialdehyde + L-Glutamate (R00667, EC 2.6.1.13). Catalysed by ornithine--oxo-acid transaminase: Oat (114692648).
2) L-Glutamate 5-semialdehyde <=> (S)-1-Pyrroline-5-carboxylate. L-Glutamate 5-semialdehyde <=> (S)-1-Pyrroline-5-carboxylate + H2O (R03314). Non-enzymatic.
3) (S)-1-Pyrroline-5-carboxylate <=> L-Proline. L-Proline + NAD+ <=> (S)-1-Pyrroline-5-carboxylate + NADH + H+ (R01248, EC 1.5.1.2). Catalysed by pyrroline-5-carboxylate reductase: Pycr1 (114680623), Pycr3 (114684757), Pycr2 (114690626). Alternatively: L-Proline + NADP+ <=> (S)-1-Pyrroline-5-carboxylate + NADPH + H+ (R01251, EC 1.5.1.2). Catalysed by pyrroline-5-carboxylate reductase: Pycr1, Pycr3, Pycr2.
4) L-Proline <=> (S)-1-Pyrroline-5-carboxylate. L-Proline + Quinone <=> (S)-1-Pyrroline-5-carboxylate + Hydroquinone (R01253, EC 1.5.5.2). Catalysed by proline dehydrogenase: 114685715.

## GPI-anchor remodeling (module M00983, complete in this genome)
1) C22970 <=> C22971. C22970 + H2O <=> C22971 + Hexadecanoic acid (R13398, EC 3.-.-.-). Catalysed by GPI inositol-deacylase: Pgap1 (114704875).
2) C22971 <=> C22963. C22971 + H2O <=> C22963 + Ethanolamine phosphate (R13399, EC 3.1.-.-). Catalysed by ethanolamine phosphate phosphodiesterase: Mppe1 (114682361).
3) C22963 <=> C22964. C22963 + H2O <=> C22964 + Unsaturated fatty acid (R13394, EC 3.1.1.-). Catalysed by post-GPI attachment to proteins factor 3: Pgap3 (114706967).
4) C22964 <=> C22965. C22964 + Stearoyl-CoA <=> C22965 + CoA (R13396, EC 2.3.1.-). Catalysed by post-GPI attachment to proteins factor 2: Pgap2 (114706602).

## Serine biosynthesis, glycerate-3P => serine (module M00020, complete in this genome)
1) 3-Phospho-D-glycerate <=> 3-Phosphonooxypyruvate. 3-Phospho-D-glycerate + NAD+ <=> 3-Phosphonooxypyruvate + NADH + H+ (R01513, EC 1.1.1.95). Catalysed by D-3-phosphoglycerate dehydrogenase / 2-oxoglutarate reductase: 114686257, 114688197.
2) 3-Phosphonooxypyruvate <=> O-Phospho-L-serine. O-Phospho-L-serine + 2-Oxoglutarate <=> 3-Phosphonooxypyruvate + L-Glutamate (R04173, EC 2.6.1.52). Catalysed by phosphoserine aminotransferase: Psat1 (114696909).
3) O-Phospho-L-serine <=> L-Serine. O-Phospho-L-serine + H2O <=> L-Serine + Orthophosphate (R00582, EC 3.1.3.3). Catalysed by phosphoserine phosphatase: Psph (114693677).

## GABA (gamma-Aminobutyrate) shunt (module M00027, complete in this genome)
1) L-Glutamate <=> 4-Aminobutanoate. L-Glutamate <=> 4-Aminobutanoate + CO2 (R00261, EC 4.1.1.15). Catalysed by glutamate decarboxylase: Gad1 (114701793).
2) 4-Aminobutanoate <=> Succinate semialdehyde. 4-Aminobutanoate + 2-Oxoglutarate <=> Succinate semialdehyde + L-Glutamate (R01648, EC 2.6.1.19). Catalysed by 4-aminobutyrate aminotransferase / (S)-3-amino-2-methylpropionate transaminase: Abat (114695524).
3) Succinate semialdehyde <=> Succinate. Succinate semialdehyde + NAD+ + H2O <=> Succinate + NADH + H+ (R00713, EC 1.2.1.24). Catalysed by succinate-semialdehyde dehydrogenase: Aldh5a1 (114700925).

## C10-C20 isoprenoid biosynthesis, non-plant eukaryotes (module M00367, complete in this genome)
1) Dimethylallyl diphosphate + Isopentenyl diphosphate <=> Geranyl diphosphate. Dimethylallyl diphosphate + Isopentenyl diphosphate <=> Diphosphate + Geranyl diphosphate (R01658, EC 2.5.1.1). Catalysed by farnesyl diphosphate synthase: Fdps (114707887); geranylgeranyl diphosphate synthase, type III: Ggps1 (114685259).
2) Geranyl diphosphate + Isopentenyl diphosphate <=> trans,trans-Farnesyl diphosphate. Geranyl diphosphate + Isopentenyl diphosphate <=> Diphosphate + trans,trans-Farnesyl diphosphate (R02003, EC 2.5.1.10). Catalysed by farnesyl diphosphate synthase: Fdps; geranylgeranyl diphosphate synthase, type III: Ggps1.
3) trans,trans-Farnesyl diphosphate + Isopentenyl diphosphate <=> Geranylgeranyl diphosphate. trans,trans-Farnesyl diphosphate + Isopentenyl diphosphate <=> Diphosphate + Geranylgeranyl diphosphate (R02061, EC 2.5.1.29). Catalysed by geranylgeranyl diphosphate synthase, type III: Ggps1.

## Inositol phosphate metabolism, Ins(1,3,4)P3 => phytate (module M00132, complete in this genome)
1) 1D-myo-Inositol 1,3,4-trisphosphate <=> 1D-myo-Inositol 1,3,4,6-tetrakisphosphate. ATP + 1D-myo-Inositol 1,3,4-trisphosphate <=> ADP + 1D-myo-Inositol 1,3,4,6-tetrakisphosphate (R03429, EC 2.7.1.159). Catalysed by inositol-1,3,4-trisphosphate 5/6-kinase / inositol-tetrakisphosphate 1-kinase: Itpk1 (114706069).
2) 1D-myo-Inositol 1,3,4,6-tetrakisphosphate <=> 1D-myo-Inositol 1,3,4,5,6-pentakisphosphate. ATP + 1D-myo-Inositol 1,3,4,6-tetrakisphosphate <=> ADP + 1D-myo-Inositol 1,3,4,5,6-pentakisphosphate (R03478, EC 2.7.1.140). Catalysed by inositol-polyphosphate multikinase: Ipmk (114698543).
3) 1D-myo-Inositol 1,3,4,5,6-pentakisphosphate <=> Phytic acid. Phytic acid + ADP <=> 1D-myo-Inositol 1,3,4,5,6-pentakisphosphate + ATP (R05202, EC 2.7.1.158). Catalysed by inositol-pentakisphosphate 2-kinase: Ippk (114689499).

## Glycosaminoglycan biosynthesis, chondroitin sulfate backbone (module M00058, complete in this genome)
1) (Gal)2 (GlcA)1 (Xyl)1 (Ser)1 <=> (Gal)2 (GalNAc)1 (GlcA)1 (Xyl)1 (Ser)1. UDP-N-acetyl-D-galactosamine + G00157 <=> UDP + G00158 (R05929, EC 2.4.1.174). Catalysed by chondroitin sulfate N-acetylgalactosaminyltransferase 1/2: Csgalnact2 (114689661), Csgalnact1 (114703120).
2) (Gal)2 (GalNAc)1 (GlcA)1 (Xyl)1 (Ser)1 <=> (Gal)2 (GalNAc)1 (GlcA)2 (Xyl)1 (Ser)1. UDP-D-glucuronate + G00158 <=> UDP + G00159 (R05931, EC 2.4.1.226). Catalysed by chondroitin polymerizing factor: Chpf (114709290); chondroitin polymerizing factor 2: Chpf2 (114700074); chondroitin sulfate synthase: Chsy1 (114695480), Chsy3 (114709734).
3) (Gal)2 (GalNAc)1 (GlcA)2 (Xyl)1 (Ser)1 <=> (Gal)2 (GalNAc)2 (GlcA)2 (Xyl)1 (Ser)1. UDP-N-acetyl-D-galactosamine + G00159 <=> UDP + G00160 (R05932, EC 2.4.1.175). Catalysed by chondroitin polymerizing factor: Chpf; chondroitin sulfate synthase: Chsy1, Chsy3.

## Glycosaminoglycan biosynthesis, heparan sulfate backbone (module M00059, complete in this genome)
1) (Gal)2 (GlcA)1 (Xyl)1 (Ser)1 <=> (Gal)2 (GlcA)1 (GlcNAc)1 (Xyl)1 (Ser)1. UDP-N-acetyl-D-glucosamine + G00157 <=> UDP + G00162 (R05930, EC 2.4.1.223). Catalysed by alpha-1,4-N-acetylglucosaminyltransferase EXTL2: Extl2 (114707427); alpha-1,4-N-acetylglucosaminyltransferase EXTL3: Extl3 (114707292).
2) (Gal)2 (GlcA)1 (GlcNAc)1 (Xyl)1 (Ser)1 <=> (Gal)2 (GlcA)2 (GlcNAc)1 (Xyl)1 (Ser)1. UDP-D-glucuronate + G00162 <=> UDP + G00163 (R05935, EC 2.4.1.225). Catalysed by glucuronyl/N-acetylglucosaminyl transferase EXT1: Ext1 (114694845); glucuronyl/N-acetylglucosaminyl transferase EXT2: Ext2 (114699729).
3) (Gal)2 (GlcA)2 (GlcNAc)1 (Xyl)1 (Ser)1 <=> (Gal)2 (GlcA)2 (GlcNAc)2 (Xyl)1 (Ser)1. UDP-N-acetyl-D-glucosamine + G00163 <=> UDP + G00164 (R05936, EC 2.4.1.224). Catalysed by alpha-1,4-N-acetylglucosaminyltransferase EXTL1: 114697258; alpha-1,4-N-acetylglucosaminyltransferase EXTL3: Extl3.

## Creatine pathway (module M00047, complete in this genome)
1) L-Arginine <=> Guanidinoacetate. L-Arginine + Glycine <=> L-Ornithine + Guanidinoacetate (R00565, EC 2.1.4.1). Catalysed by glycine amidinotransferase: Gatm (114699609).
2) Guanidinoacetate <=> Creatine. S-Adenosyl-L-methionine + Guanidinoacetate <=> S-Adenosyl-L-homocysteine + Creatine (R01883, EC 2.1.1.2). Catalysed by guanidinoacetate N-methyltransferase: Gamt (114684128).
3) Creatine <=> Phosphocreatine. ATP + Creatine <=> ADP + Phosphocreatine (R01881, EC 2.7.3.2). Catalysed by creatine kinase: 114699589, Ckb (114703066), Ckmt2 (114708041); creatine kinase M-type: Ckm (114709878).
4) Phosphocreatine <=> Creatinine. Phosphocreatine <=> Creatinine + Orthophosphate (R07420). Non-enzymatic.

## Conjugated bile acid biosynthesis, cholate => taurocholate/glycocholate (module M00106, complete in this genome)
1) Cholic acid <=> Choloyl-CoA. ATP + Cholic acid + CoA <=> AMP + Diphosphate + Choloyl-CoA (R02794, EC 6.2.1.7). Catalysed by solute carrier family 27 (fatty acid transporter), member 5: Slc27a5 (114703883).
2) Choloyl-CoA <=> Taurocholate. Choloyl-CoA + Taurine <=> CoA + Taurocholate (R03720, EC 2.3.1.65). Catalysed by bile acid-CoA:amino acid N-acyltransferase: Baat (114702315), 114702326.
3) From the product of step 1: Choloyl-CoA <=> Glycocholate. Choloyl-CoA + Glycine <=> CoA + Glycocholate (R03718, EC 2.3.1.65). Catalysed by bile acid-CoA:amino acid N-acyltransferase: Baat, 114702326.

## Proline biosynthesis, glutamate => proline (module M00015, complete in this genome)
1) L-Glutamate <=> L-Glutamyl 5-phosphate. ATP + L-Glutamate <=> ADP + L-Glutamyl 5-phosphate (R00239, EC 2.7.2.11). Catalysed by delta-1-pyrroline-5-carboxylate synthetase: Aldh18a1 (114706868).
2) L-Glutamyl 5-phosphate <=> L-Glutamate 5-semialdehyde. L-Glutamate 5-semialdehyde + Orthophosphate + NADP+ <=> L-Glutamyl 5-phosphate + NADPH + H+ (R03313, EC 1.2.1.41). Catalysed by delta-1-pyrroline-5-carboxylate synthetase: Aldh18a1.
3) L-Glutamate 5-semialdehyde <=> (S)-1-Pyrroline-5-carboxylate. L-Glutamate 5-semialdehyde <=> (S)-1-Pyrroline-5-carboxylate + H2O (R03314). Non-enzymatic.
4) (S)-1-Pyrroline-5-carboxylate <=> L-Proline. Reaction R01251 (Pycr1, Pycr3, Pycr2), as in step 3 of module M00972.

## Acylglycerol degradation (module M00098, complete in this genome)
1) Triacylglycerol <=> 1,2-Diacyl-sn-glycerol. Triacylglycerol + H2O <=> 1,2-Diacyl-sn-glycerol + Fatty acid (R02250, EC 3.1.1.3). Catalysed by bile salt-stimulated lipase: Cel (114702783); patatin-like phospholipase domain-containing protein 3: Pnpla3 (114682758); pancreatic triacylglycerol lipase: 114701057, 114701058; pancreatic lipase-related protein 1: Pnliprp1 (114701056); pancreatic lipase-related protein 2: 114701045; patatin-like phospholipase domain-containing protein 2: Pnpla2 (114693780); hepatic triacylglycerol lipase: Lipc (114690768); endothelial lipase: Lipg (114694873).
2) 1,2-Diacyl-sn-glycerol <=> 1-Acylglycerol. 1,2-Diacyl-sn-glycerol + H2O <=> 1-Acylglycerol + Fatty acid (R02687, EC 3.1.1.3). Catalysed by bile salt-stimulated lipase: Cel; patatin-like phospholipase domain-containing protein 3: Pnpla3; pancreatic triacylglycerol lipase: 114701057, 114701058; pancreatic lipase-related protein 1: Pnliprp1; pancreatic lipase-related protein 2: 114701045; patatin-like phospholipase domain-containing protein 2: Pnpla2; hepatic triacylglycerol lipase: Lipc; endothelial lipase: Lipg.
3) 1-Acylglycerol <=> Glycerol. 1-Acylglycerol + H2O <=> Glycerol + Fatty acid (R01351, EC 3.1.1.23). Catalysed by acylglycerol lipase: Mgll (114681043); abhydrolase domain-containing protein 16A: Abhd16a (114705871).

## Propanoyl-CoA metabolism, propanoyl-CoA => succinyl-CoA (module M00741, complete in this genome)
1) Propanoyl-CoA <=> (S)-Methylmalonyl-CoA. ATP + Propanoyl-CoA + HCO3- <=> ADP + Orthophosphate + (S)-Methylmalonyl-CoA (R01859, EC 6.4.1.3). Catalysed by propionyl-CoA carboxylase alpha subunit: Pcca (114692496); propionyl-CoA carboxylase beta subunit: Pccb (114693544).
2) (S)-Methylmalonyl-CoA <=> (R)-Methylmalonyl-CoA. (R)-Methylmalonyl-CoA <=> (S)-Methylmalonyl-CoA (R02765, EC 5.1.99.1). Catalysed by methylmalonyl-CoA/ethylmalonyl-CoA epimerase: Mcee (114695494).
3) (R)-Methylmalonyl-CoA <=> Succinyl-CoA (R00833, EC 5.4.99.2). Catalysed by methylmalonyl-CoA mutase: Mmut (114705383).

## Betaine biosynthesis, choline => betaine (module M00555, complete in this genome)
1) Choline <=> Betaine aldehyde. Choline + Acceptor <=> Betaine aldehyde + Reduced acceptor (R01025, EC 1.1.99.1). Catalysed by choline dehydrogenase: Chdh (114686205), 114705405.
2) Betaine aldehyde <=> Betaine. Betaine aldehyde + NAD+ + H2O <=> Betaine + NADH + 2 H+ (R02565, EC 1.2.1.8). Catalysed by aldehyde dehydrogenase family 7 member A1: Aldh7a1. Alternatively: Betaine aldehyde + NADP+ + H2O <=> Betaine + NADPH + 2 H+ (R02566, EC 1.2.1.8). Catalysed by aldehyde dehydrogenase family 7 member A1: Aldh7a1.

## Glycosphingolipid biosynthesis, ganglio series, LacCer => GT3 (module M00069, complete in this genome)
1) Lactosylceramide <=> GM3. CMP-N-acetylneuraminate + Lactosylceramide <=> CMP + GM3 (R05937, EC 2.4.3.9). Catalysed by lactosylceramide alpha-2,3-sialyltransferase (sialyltransferase 9): St3gal5 (114685874).
